Unassigned in Bacteroides sp 4 1 36
Subsystem of AGORA2 Bacteroides sp 4 1 36, a genome-scale metabolic model of Bacteroides sp 4 1 36, version 2.01. It holds 4 reactions and 6 genes.

reaction | equation | compartment | EC | gene rule | PMID
Oxaloacetate Decarboxylase | H+ + Oxaloacetate => CO2 + Pyruvate | cytosol | 1.1.1.38, 1.1.1.40, 4.1.1.-, 4.1.1.3 | (457393.3.peg.1822 and 457393.3.peg.1823 and 457393.3.peg.1824) or 457393.3.peg.534 | -
ATP:(R)-Glycerate 3-Phosphotransferase Ec:2.7.1.31 | ATP + D-glycerate => 3-Phospho-D-glycerate + ADP + H+ | cytosol | 2.7.1.31 | 457393.3.peg.1328 | -
Isocitrate:NADP+ Oxidoreductase (Decarboxylating) Ec:1.1.1.42 | Isocitrate + NADP+ <=> oxalatosuccinate(3-) + H+ + NADPH | cytosol | 1.1.1.42 | 457393.3.peg.1928 | -
Oxalosuccinate:NADP+ Oxidoreductase (Decarboxylating) Ec:1.1.1.42 | oxalatosuccinate(3-) + H+ => 2-Oxoglutarate + CO2 | cytosol | 1.1.1.42 | 457393.3.peg.1928 | -

Genes: 457393.3.peg.1822, 457393.3.peg.1823, 457393.3.peg.1824, 457393.3.peg.534, 457393.3.peg.1928, 457393.3.peg.1328